Listeria_grayi_DSM_20601 (opencobra/cobratoolbox): Terpenoid backbone biosynthesis
Organism: Listeria grayi DSM 20601
11 reactions and 10 genes.

1. 1-deoxy-D-xylulose 5-phosphate synthase (DXPS), EC 2.2.1.7
   H+ + pyruvate + Glyceraldehyde 3-phosphate → CO2 + 1-deoxy-D-xylulose 5-phosphate  (cytosol)
   Genes: 525367.9.peg.538

2. 1-deoxy-D-xylulose reductoisomerase, reversible (DXPRIr)
   H+ + NADPH + 1-deoxy-D-xylulose 5-phosphate ⇌ NADP+ + 2-C-methyl-D-erythritol 4-phosphate  (cytosol)
   Genes: 525367.9.peg.586

3. 2-C-methyl-D-erythritol 4-phosphate cytidylyltransferase (MEPCT), EC 2.7.7.60
   H+ + CTP + 2-C-methyl-D-erythritol 4-phosphate → Diphosphate + 4-(cytidine 5-diphospho)-2-C-methyl-D-erythritol  (cytosol)
   Genes: 525367.9.peg.1013

4. 4-(cytidine 5-diphospho)-2-C-methyl-D-erythritol kinase (CDPMEK), EC 2.7.1.148
   ATP + 4-(cytidine 5-diphospho)-2-C-methyl-D-erythritol → H+ + ADP + 2-phospho-4-(cytidine 5-diphospho)-2-C-methyl-D-erythritol  (cytosol)
   Genes: 525367.9.peg.2090

5. 2-C-methyl-D-erythritol 2,4-cyclodiphosphate synthase (MECDPS), EC 4.6.1.12
   2-phospho-4-(cytidine 5-diphospho)-2-C-methyl-D-erythritol → CMP + 2-C-methyl-D-erythritol 2,4-cyclodiphosphate  (cytosol)
   Genes: 525367.9.peg.1014

6. geranylgeranyltransferase (GGT)
   2 2-trans,6-trans,10-trans-geranylgeranyl diphosphate(3-) ⇌ Diphosphate + Prephytoene diphosphate  (cytosol)
   Genes: 525367.9.peg.281

7. geranylgeranyltransferase (PPHTDK)
   Prephytoene diphosphate ⇌ Diphosphate + Phytoene  (cytosol)
   Genes: 525367.9.peg.281

8. geranylgeranyltransferase (PPHTDT)
   Prephytoene diphosphate ⇌ Diphosphate + 15-cis-Phytoene  (cytosol)
   Genes: 525367.9.peg.281

9. geranylgeranyltranstransferase (GGTT), EC 2.5.1.81
   Isopentenyl diphosphate + 2-trans,6-trans,10-trans-geranylgeranyl diphosphate(3-) → Diphosphate + all-trans-Pentaprenyl diphosphate  (cytosol)
   Genes: (525367.9.peg.1712 and 525367.9.peg.1714) or (525367.9.peg.1839 and 525367.9.peg.1840)

10. trans-pentaprenyltranstransferase (PPTT), EC 2.5.1.-
   Isopentenyl diphosphate + all-trans-Pentaprenyl diphosphate → Diphosphate + all-trans-Hexaprenyl diphosphate  (cytosol)
   Genes: (525367.9.peg.1712 and 525367.9.peg.1714) or (525367.9.peg.1839 and 525367.9.peg.1840)

11. trans-hexaprenyltranstransferase (HEXTT), EC 2.5.1.-
   Isopentenyl diphosphate + all-trans-Hexaprenyl diphosphate → Diphosphate + all-trans-Heptaprenyl diphosphate  (cytosol)
   Genes: (525367.9.peg.1712 and 525367.9.peg.1714) or (525367.9.peg.1839 and 525367.9.peg.1840)